Pseudomonas_aeruginosa_F63912_SEED_model (liaochen1988/Source_code_for_Pseudomonas_Metabolomics_Paper): Benzoate degradation
Organism: Pseudomonas aeruginosa
10 reactions and 14 genes.
The model file names no subsystems; reactions are grouped by the subsystem or pathway that their identifiers have in BiGG, VMH, KEGG or MetaCyc, so a group may be only a fragment of its pathway.

- NADP + (S)-3-Hydroxybutyryl-CoA ⇌ NADPH + H+ + Acetoacetyl-CoA in the cytosol_0. (S)-3-Hydroxybutanoyl-CoA:NADP+ oxidoreductase (EC 1.1.1.157), encoded by fig|287.6618.peg.3765 or fig|287.6618.peg.3765.
- NADH + O2 + H+ + Benzoate → NAD + cis-1,2-dihydroxybenzoate in the cytosol_0. benzoate 1,2-dioxygenase (EC 1.14.12.10), encoded by fig|287.6618.peg.2720 or (fig|287.6618.peg.2725 or fig|287.6618.peg.2719).
- NAD + cis-1,2-dihydroxybenzoate → NADH + CO2 + Catechol in the cytosol_0. 1R 6S 1 6 dihydroxycyclohexa 2 4 diene 1 carboxylate NAD oxidoreductase decarboxylating (EC 1.3.1.25), encoded by fig|287.6618.peg.2722.
- O2 + Catechol → 2 H+ + cis,cis-Muconate in the cytosol_0. Catechol:oxygen 1,2-oxidoreductase(decyclizing) (EC 1.13.11.1), encoded by fig|287.6618.peg.2731 or fig|287.6618.peg.2731.
- O2 + Protocatechuate → 2 H+ + 3-Carboxy-cis,cis-muconate in the cytosol_0. Protocatechuate:oxygen 3,4-oxidoreductase (decyclizing) (EC 1.13.11.3), encoded by fig|287.6618.peg.161 or fig|287.6618.peg.160.
- 4-Carboxymuconolactone ⇌ H+ + 3-Carboxy-cis,cis-muconate in the cytosol_0. 2-Carboxy-2,5-dihydro-5-oxofuran-2-acetate lyase (decyclizing) (EC 5.5.1.2), encoded by fig|287.6618.peg.236.
- H2O + 2-Oxocyclohexane-1-carbonyl-CoA ⇌ 2 H+ + Pimeloyl-CoA in the cytosol_0. rxn03871 (EC 3.1.2.-), encoded by fig|287.6618.peg.1429.
- H+ + 4-Carboxymuconolactone → CO2 + 3-oxoadipate-enol-lactone in the cytosol_0. 4-Carboxymuconolactone carboxy-lyase (EC 4.1.1.44), encoded by fig|287.6618.peg.5054 or fig|287.6618.peg.238.
- H2O + 3-oxoadipate-enol-lactone → H+ + 3-Oxoadipate in the cytosol_0. 4-Carboxymethylbut-3-en-4-olide enol-lactonohydrolase (EC 3.1.1.24), encoded by fig|287.6618.peg.237 or fig|287.6618.peg.499.
- NADPH + O2 + H+ + Benzoate → NADP + cis-1,2-dihydroxybenzoate in the cytosol_0. rxn03898 (EC 1.14.12.10), encoded by fig|287.6618.peg.2720 or (fig|287.6618.peg.2725 or fig|287.6618.peg.2719).

Genes: fig|287.6618.peg.3765, fig|287.6618.peg.2722, fig|287.6618.peg.2731, fig|287.6618.peg.2720, fig|287.6618.peg.2725, fig|287.6618.peg.2719, fig|287.6618.peg.161, fig|287.6618.peg.160, fig|287.6618.peg.1429, fig|287.6618.peg.5054, fig|287.6618.peg.238, fig|287.6618.peg.236, fig|287.6618.peg.237, fig|287.6618.peg.499